# Fatty acid metabolism - Lactobacillus acetotolerans
KEGG pathway lae01212
Organism: Lactobacillus acetotolerans (Prokaryotes > Bacteria > Bacilli > Lactobacillus)
Projected from a reference pathway through KEGG orthologs, so not all of it need apply to this organism.
Class: Pathway map

## Fatty acid biosynthesis, elongation (module M00083, complete in this genome)
(1) Acetyl-[acyl-carrier protein] + Malonyl-[acyl-carrier protein] => Acetoacetyl-[acp]. Acetyl-[acyl-carrier protein] + Malonyl-[acyl-carrier protein] <=> Acetoacetyl-[acp] + CO2 + Acyl-carrier protein (R04355, EC 2.3.1.179). Catalysed by 3-oxoacyl-[acyl-carrier-protein] synthase II: LBAT_0614.
(2) Acetoacetyl-[acp] => (3R)-3-Hydroxybutanoyl-[acyl-carrier protein]. (3R)-3-Hydroxybutanoyl-[acyl-carrier protein] + NADP+ <=> Acetoacetyl-[acp] + NADPH + H+ (R04533, EC 1.1.1.100). Catalysed by 3-oxoacyl-[acyl-carrier protein] reductase: LBAT_0613, LBAT_1187.
(3) (3R)-3-Hydroxybutanoyl-[acyl-carrier protein] => But-2-enoyl-[acyl-carrier protein]. (3R)-3-Hydroxybutanoyl-[acyl-carrier protein] <=> But-2-enoyl-[acyl-carrier protein] + H2O (R04428, EC 4.2.1.59). Catalysed by 3-hydroxyacyl-[acyl-carrier-protein] dehydratase: LBAT_0608, LBAT_0616.
(4) But-2-enoyl-[acyl-carrier protein] => Butyryl-[acp]. Butyryl-[acp] + NAD+ <=> But-2-enoyl-[acyl-carrier protein] + NADH + H+ (R04429, EC 1.3.1.9). Catalysed by enoyl-[acyl-carrier protein] reductase I: LBAT_0620; enoyl-[acyl-carrier protein] reductase II: LBAT_0279. Alternatively: Butyryl-[acp] + NADP+ <=> But-2-enoyl-[acyl-carrier protein] + NADPH + H+ (R04430, EC 1.3.1.10). Catalysed by enoyl-[acyl-carrier protein] reductase I: LBAT_0620.
(5) Butyryl-[acp] + Malonyl-[acyl-carrier protein] => 3-Oxohexanoyl-[acp]. Butyryl-[acp] + Malonyl-[acyl-carrier protein] <=> 3-Oxohexanoyl-[acp] + CO2 + Acyl-carrier protein (R04952, EC 2.3.1.179). Catalysed by 3-oxoacyl-[acyl-carrier-protein] synthase II: LBAT_0614.
(6) 3-Oxohexanoyl-[acp] => (3R)-3-Hydroxyhexanoyl-[acyl-carrier protein]. (3R)-3-Hydroxyhexanoyl-[acyl-carrier protein] + NADP+ <=> 3-Oxohexanoyl-[acp] + NADPH + H+ (R04953, EC 1.1.1.100). Catalysed by 3-oxoacyl-[acyl-carrier protein] reductase: LBAT_0613, LBAT_1187.
(7) (3R)-3-Hydroxyhexanoyl-[acyl-carrier protein] => trans-Hex-2-enoyl-[acp]. (3R)-3-Hydroxyhexanoyl-[acyl-carrier protein] <=> trans-Hex-2-enoyl-[acp] + H2O (R04954, EC 4.2.1.59). Catalysed by 3-hydroxyacyl-[acyl-carrier-protein] dehydratase: LBAT_0608, LBAT_0616.
(8) trans-Hex-2-enoyl-[acp] => Hexanoyl-[acp]. Hexanoyl-[acp] + NAD+ <=> trans-Hex-2-enoyl-[acp] + NADH + H+ (R04955, EC 1.3.1.9). Catalysed by enoyl-[acyl-carrier protein] reductase I: LBAT_0620; enoyl-[acyl-carrier protein] reductase II: LBAT_0279. Alternatively: Hexanoyl-[acp] + NADP+ <=> trans-Hex-2-enoyl-[acp] + NADPH + H+ (R04956, EC 1.3.1.10). Catalysed by enoyl-[acyl-carrier protein] reductase I: LBAT_0620.
(9) Hexanoyl-[acp] + Malonyl-[acyl-carrier protein] => 3-Oxooctanoyl-[acp]. Hexanoyl-[acp] + Malonyl-[acyl-carrier protein] <=> 3-Oxooctanoyl-[acp] + CO2 + Acyl-carrier protein (R04957, EC 2.3.1.179). Catalysed by 3-oxoacyl-[acyl-carrier-protein] synthase II: LBAT_0614.
(10) 3-Oxooctanoyl-[acp] => (3R)-3-Hydroxyoctanoyl-[acyl-carrier protein]. (3R)-3-Hydroxyoctanoyl-[acyl-carrier protein] + NADP+ <=> 3-Oxooctanoyl-[acp] + NADPH + H+ (R04536, EC 1.1.1.100). Catalysed by 3-oxoacyl-[acyl-carrier protein] reductase: LBAT_0613, LBAT_1187.
(11) (3R)-3-Hydroxyoctanoyl-[acyl-carrier protein] => trans-Oct-2-enoyl-[acp]. (3R)-3-Hydroxyoctanoyl-[acyl-carrier protein] <=> trans-Oct-2-enoyl-[acp] + H2O (R04537, EC 4.2.1.59). Catalysed by 3-hydroxyacyl-[acyl-carrier-protein] dehydratase: LBAT_0608, LBAT_0616.
(12) trans-Oct-2-enoyl-[acp] => Octanoyl-[acp]. Octanoyl-[acp] + NAD+ <=> trans-Oct-2-enoyl-[acp] + NADH + H+ (R04958, EC 1.3.1.9). Catalysed by enoyl-[acyl-carrier protein] reductase I: LBAT_0620; enoyl-[acyl-carrier protein] reductase II: LBAT_0279. Alternatively: Octanoyl-[acp] + NADP+ <=> trans-Oct-2-enoyl-[acp] + NADPH + H+ (R04959, EC 1.3.1.10). Catalysed by enoyl-[acyl-carrier protein] reductase I: LBAT_0620.
(13) Octanoyl-[acp] + Malonyl-[acyl-carrier protein] => 3-Oxodecanoyl-[acp]. Octanoyl-[acp] + Malonyl-[acyl-carrier protein] <=> 3-Oxodecanoyl-[acp] + CO2 + Acyl-carrier protein (R04960, EC 2.3.1.179). Catalysed by 3-oxoacyl-[acyl-carrier-protein] synthase II: LBAT_0614.
(14) 3-Oxodecanoyl-[acp] => (3R)-3-Hydroxydecanoyl-[acyl-carrier protein]. (3R)-3-Hydroxydecanoyl-[acyl-carrier protein] + NADP+ <=> 3-Oxodecanoyl-[acp] + NADPH (R04534, EC 1.1.1.100). Catalysed by 3-oxoacyl-[acyl-carrier protein] reductase: LBAT_0613, LBAT_1187.
(15) (3R)-3-Hydroxydecanoyl-[acyl-carrier protein] => trans-Dec-2-enoyl-[acp]. (3R)-3-Hydroxydecanoyl-[acyl-carrier protein] <=> trans-Dec-2-enoyl-[acp] + H2O (R04535, EC 4.2.1.59). Catalysed by 3-hydroxyacyl-[acyl-carrier-protein] dehydratase: LBAT_0608, LBAT_0616.
(16) trans-Dec-2-enoyl-[acp] => Decanoyl-[acp]. Decanoyl-[acp] + NAD+ <=> trans-Dec-2-enoyl-[acp] + NADH + H+ (R04961, EC 1.3.1.9). Catalysed by enoyl-[acyl-carrier protein] reductase I: LBAT_0620; enoyl-[acyl-carrier protein] reductase II: LBAT_0279. Alternatively: Decanoyl-[acp] + NADP+ <=> trans-Dec-2-enoyl-[acp] + NADPH + H+ (R04962, EC 1.3.1.10). Catalysed by enoyl-[acyl-carrier protein] reductase I: LBAT_0620.
(17) Decanoyl-[acp] + Malonyl-[acyl-carrier protein] => 3-Oxododecanoyl-[acp]. Decanoyl-[acp] + Malonyl-[acyl-carrier protein] <=> 3-Oxododecanoyl-[acp] + CO2 + Acyl-carrier protein (R04963, EC 2.3.1.179). Catalysed by 3-oxoacyl-[acyl-carrier-protein] synthase II: LBAT_0614.
(18) 3-Oxododecanoyl-[acp] => (3R)-3-Hydroxydodecanoyl-[acyl-carrier protein]. (3R)-3-Hydroxydodecanoyl-[acyl-carrier protein] + NADP+ <=> 3-Oxododecanoyl-[acp] + NADPH + H+ (R04964, EC 1.1.1.100). Catalysed by 3-oxoacyl-[acyl-carrier protein] reductase: LBAT_0613, LBAT_1187.
(19) (3R)-3-Hydroxydodecanoyl-[acyl-carrier protein] => trans-Dodec-2-enoyl-[acp]. (3R)-3-Hydroxydodecanoyl-[acyl-carrier protein] <=> trans-Dodec-2-enoyl-[acp] + H2O (R04965, EC 4.2.1.59). Catalysed by 3-hydroxyacyl-[acyl-carrier-protein] dehydratase: LBAT_0608, LBAT_0616.
(20) trans-Dodec-2-enoyl-[acp] => Dodecanoyl-[acyl-carrier protein]. Dodecanoyl-[acyl-carrier protein] + NAD+ <=> trans-Dodec-2-enoyl-[acp] + NADH + H+ (R04724, EC 1.3.1.9). Catalysed by enoyl-[acyl-carrier protein] reductase I: LBAT_0620; enoyl-[acyl-carrier protein] reductase II: LBAT_0279. Alternatively: Dodecanoyl-[acyl-carrier protein] + NADP+ <=> trans-Dodec-2-enoyl-[acp] + NADPH + H+ (R04725, EC 1.3.1.10). Catalysed by enoyl-[acyl-carrier protein] reductase I: LBAT_0620.
(21) Dodecanoyl-[acyl-carrier protein] + Malonyl-[acyl-carrier protein] => 3-Oxotetradecanoyl-[acp]. Dodecanoyl-[acyl-carrier protein] + Malonyl-[acyl-carrier protein] <=> 3-Oxotetradecanoyl-[acp] + CO2 + Acyl-carrier protein (R04726, EC 2.3.1.179). Catalysed by 3-oxoacyl-[acyl-carrier-protein] synthase II: LBAT_0614.
(22) 3-Oxotetradecanoyl-[acp] => (3R)-3-Hydroxytetradecanoyl-[acyl-carrier protein]. (3R)-3-Hydroxytetradecanoyl-[acyl-carrier protein] + NADP+ <=> 3-Oxotetradecanoyl-[acp] + NADPH + H+ (R04566, EC 1.1.1.100). Catalysed by 3-oxoacyl-[acyl-carrier protein] reductase: LBAT_0613, LBAT_1187.
(23) (3R)-3-Hydroxytetradecanoyl-[acyl-carrier protein] => trans-Tetradec-2-enoyl-[acp]. (3R)-3-Hydroxytetradecanoyl-[acyl-carrier protein] <=> trans-Tetradec-2-enoyl-[acp] + H2O (R04568, EC 4.2.1.59). Catalysed by 3-hydroxyacyl-[acyl-carrier-protein] dehydratase: LBAT_0608, LBAT_0616.
(24) trans-Tetradec-2-enoyl-[acp] => Tetradecanoyl-[acp]. Tetradecanoyl-[acp] + NAD+ <=> trans-Tetradec-2-enoyl-[acp] + NADH + H+ (R04966, EC 1.3.1.9). Catalysed by enoyl-[acyl-carrier protein] reductase I: LBAT_0620; enoyl-[acyl-carrier protein] reductase II: LBAT_0279. Alternatively: Tetradecanoyl-[acp] + NADP+ <=> trans-Tetradec-2-enoyl-[acp] + NADPH + H+ (R04967, EC 1.3.1.10). Catalysed by enoyl-[acyl-carrier protein] reductase I: LBAT_0620.
(25) Tetradecanoyl-[acp] + Malonyl-[acyl-carrier protein] => 3-Oxohexadecanoyl-[acp]. Tetradecanoyl-[acp] + Malonyl-[acyl-carrier protein] <=> 3-Oxohexadecanoyl-[acp] + CO2 + Acyl-carrier protein (R04968, EC 2.3.1.179). Catalysed by 3-oxoacyl-[acyl-carrier-protein] synthase II: LBAT_0614.
(26) 3-Oxohexadecanoyl-[acp] => (3R)-3-Hydroxypalmitoyl-[acyl-carrier protein]. (3R)-3-Hydroxypalmitoyl-[acyl-carrier protein] + NADP+ <=> 3-Oxohexadecanoyl-[acp] + NADPH + H+ (R04543, EC 1.1.1.100). Catalysed by 3-oxoacyl-[acyl-carrier protein] reductase: LBAT_0613, LBAT_1187.
(27) (3R)-3-Hydroxypalmitoyl-[acyl-carrier protein] => trans-Hexadec-2-enoyl-[acp]. (3R)-3-Hydroxypalmitoyl-[acyl-carrier protein] <=> trans-Hexadec-2-enoyl-[acp] + H2O (R04544, EC 4.2.1.59). Catalysed by 3-hydroxyacyl-[acyl-carrier-protein] dehydratase: LBAT_0608, LBAT_0616.
(28) trans-Hexadec-2-enoyl-[acp] => Hexadecanoyl-[acp]. Hexadecanoyl-[acp] + NAD+ <=> trans-Hexadec-2-enoyl-[acp] + NADH + H+ (R04969, EC 1.3.1.9). Catalysed by enoyl-[acyl-carrier protein] reductase I: LBAT_0620; enoyl-[acyl-carrier protein] reductase II: LBAT_0279. Alternatively: Hexadecanoyl-[acp] + NADP+ <=> trans-Hexadec-2-enoyl-[acp] + NADPH + H+ (R04970, EC 1.3.1.10). Catalysed by enoyl-[acyl-carrier protein] reductase I: LBAT_0620.

## Fatty acid biosynthesis, initiation (module M00082, complete in this genome)
(1) Acetyl-CoA => Malonyl-CoA. ATP + Acetyl-CoA + HCO3- <=> ADP + Orthophosphate + Malonyl-CoA (R00742, EC 6.4.1.2). Catalysed by acetyl-CoA carboxylase, biotin carboxylase subunit: LBAT_0617; acetyl-CoA carboxylase carboxyl transferase subunit alpha: LBAT_0619; acetyl-CoA carboxylase carboxyl transferase subunit beta: LBAT_0618; acetyl-CoA carboxylase biotin carboxyl carrier protein: LBAT_0615.
(2) Malonyl-CoA => Malonyl-[acyl-carrier protein]. Malonyl-CoA + Acyl-carrier protein <=> CoA + Malonyl-[acyl-carrier protein] (R01626, EC 2.3.1.39). Catalysed by [acyl-carrier-protein] S-malonyltransferase: LBAT_0612, LBAT_1328.
(3) From the substrate of step 1: Acetyl-CoA => Acetyl-[acyl-carrier protein]. Reaction R01624. No gene is listed for this step.
(4) Acetyl-[acyl-carrier protein] + Malonyl-[acyl-carrier protein] => Acetoacetyl-[acp]. Reaction R04355 (LBAT_0614), as in step 1 of module M00083.
* Alternative to steps 3-4: Acetyl-CoA + Malonyl-[acyl-carrier protein] => Acetoacetyl-[acp]. Acetyl-CoA + Malonyl-[acyl-carrier protein] <=> Acetoacetyl-[acp] + CoA + CO2 (R10707, EC 2.3.1.180). Catalysed by 3-oxoacyl-[acyl-carrier-protein] synthase III: LBAT_0610.

## Further reactions
* 3-Oxohexanoyl-CoA <=> Butanoyl-CoA + Acetyl-CoA. Acetyl-CoA + Butanoyl-CoA <=> CoA + 3-Oxohexanoyl-CoA (R01177, EC 2.3.1.9). Catalysed by acetyl-CoA C-acetyltransferase: LBAT_1229.
* Acetoacetyl-CoA <=> Acetyl-CoA. 2 Acetyl-CoA <=> CoA + Acetoacetyl-CoA (R00238, EC 2.3.1.9). Catalysed by acetyl-CoA C-acetyltransferase: LBAT_1229.
* Hexadecanoyl-[acp] => 3-Oxostearoyl-[acp]. Hexadecanoyl-[acp] + Malonyl-[acyl-carrier protein] <=> 3-Oxostearoyl-[acp] + Acyl-carrier protein + CO2 (R07762, EC 2.3.1.179). Catalysed by 3-oxoacyl-[acyl-carrier-protein] synthase II: LBAT_0614.
* 3-Oxostearoyl-[acp] => (3R)-3-Hydroxyoctadecanoyl-[acyl-carrier protein]. 3-Oxostearoyl-[acp] + NADPH + H+ <=> (3R)-3-Hydroxyoctadecanoyl-[acyl-carrier protein] + NADP+ (R07763, EC 1.1.1.100). Catalysed by 3-oxoacyl-[acyl-carrier protein] reductase: LBAT_0613, LBAT_1187.
* (3R)-3-Hydroxyoctadecanoyl-[acyl-carrier protein] => (2E)-Octadecenoyl-[acp]. (3R)-3-Hydroxyoctadecanoyl-[acyl-carrier protein] <=> (2E)-Octadecenoyl-[acp] + H2O (R07764, EC 2.3.1.-, 4.2.1.-). Catalysed by 3-hydroxyacyl-[acyl-carrier-protein] dehydratase: LBAT_0608, LBAT_0616.
* (2E)-Octadecenoyl-[acp] => Octadecanoyl-[acyl-carrier protein]. (2E)-Octadecenoyl-[acp] + NADH + H+ <=> Octadecanoyl-[acyl-carrier protein] + NAD+ (R07765, EC 1.3.1.9). Catalysed by enoyl-[acyl-carrier protein] reductase I: LBAT_0620; enoyl-[acyl-carrier protein] reductase II: LBAT_0279.

## Modules complete in this genome
* Fatty acid biosynthesis, initiation (M00082)
* Fatty acid biosynthesis, elongation (M00083)
